putrescine degradation III in an organism or community that the file does not name
Subsystem of Andres (Talon-Jost/SynCom), a genome-scale metabolic model of an organism or community that the file does not name. It holds 41 reactions and 32 genes.

reaction | equation | compartment | EC | gene rule | PMID
2,5-dioxopentanoate:NADP+ 5-oxidoreductase | H2O + NADP + 2,5-Dioxopentanoate <=> 2 H+ + 2-Oxoglutarate + NADPH | cytosol | 1.2.1.26 | gnl_DSMZ_unitig_0_quiver_consensus_1266793_1265372 or gnl_DSMZ_unitig_0_quiver_consensus_1271596_1270181 or gnl_DSMZ_unitig_0_quiver_consensus_2336076_2337554 or gnl_DSMZ_unitig_0_quiver_consensus_240730_242166 or gnl_DSMZ_unitig_0_quiver_consensus_2675802_2677316 or gnl_DSMZ_unitig_0_quiver_consensus_3129301_3130752 or gnl_DSMZ_unitig_0_quiver_consensus_3474543_3475964 or gnl_DSMZ_unitig_0_quiver_consensus_3929091_3930542 or gnl_DSMZ_unitig_0_quiver_consensus_398703_397282 or gnl_DSMZ_unitig_0_quiver_consensus_4062040_4060589 or gnl_DSMZ_unitig_0_quiver_consensus_4098407_4096932 or gnl_DSMZ_unitig_0_quiver_consensus_4192410_4190968 or gnl_DSMZ_unitig_0_quiver_consensus_4339104_4340543 or gnl_DSMZ_unitig_0_quiver_consensus_4456530_4457885 or gnl_DSMZ_unitig_0_quiver_consensus_5575875_5574460 or gnl_DSMZ_unitig_0_quiver_consensus_5932850_5931411 or gnl_DSMZ_unitig_0_quiver_consensus_6231957_6233459 or gnl_DSMZ_unitig_0_quiver_consensus_6529508_6530965 or gnl_DSMZ_unitig_0_quiver_consensus_6630116_6631471 or gnl_DSMZ_unitig_0_quiver_consensus_6859512_6858040 or gnl_DSMZ_unitig_0_quiver_consensus_819159_820610 or gnl_DSMZ_unitig_0_quiver_consensus_839521_840966 | -
Acetaldehyde:NAD+ oxidoreductase | H2O + NAD + Acetaldehyde => 2 H+ + NADH + Acetate | cytosol | 1.2.1.5 | gnl_DSMZ_unitig_0_quiver_consensus_1266793_1265372 or gnl_DSMZ_unitig_0_quiver_consensus_1271596_1270181 or gnl_DSMZ_unitig_0_quiver_consensus_2336076_2337554 or gnl_DSMZ_unitig_0_quiver_consensus_240730_242166 or gnl_DSMZ_unitig_0_quiver_consensus_2675802_2677316 or gnl_DSMZ_unitig_0_quiver_consensus_3129301_3130752 or gnl_DSMZ_unitig_0_quiver_consensus_3474489_3475952 or gnl_DSMZ_unitig_0_quiver_consensus_3929091_3930542 or gnl_DSMZ_unitig_0_quiver_consensus_398703_397282 or gnl_DSMZ_unitig_0_quiver_consensus_4062040_4060589 or gnl_DSMZ_unitig_0_quiver_consensus_4098407_4096932 or gnl_DSMZ_unitig_0_quiver_consensus_4192410_4190968 or gnl_DSMZ_unitig_0_quiver_consensus_4339104_4340543 or gnl_DSMZ_unitig_0_quiver_consensus_5575875_5574460 or gnl_DSMZ_unitig_0_quiver_consensus_5932850_5931411 or gnl_DSMZ_unitig_0_quiver_consensus_6231957_6233459 or gnl_DSMZ_unitig_0_quiver_consensus_6529508_6530965 or gnl_DSMZ_unitig_0_quiver_consensus_6630116_6631471 or gnl_DSMZ_unitig_0_quiver_consensus_6859512_6858040 | -
3-aminopropanal:NAD+ oxidoreductase | 2 H+ + NADH + beta-Alanine <=> H2O + NAD + 3-Aminopropanal | cytosol | 1.2.1.19, 1.5.1.35 | gnl_DSMZ_unitig_0_quiver_consensus_1266793_1265372 or gnl_DSMZ_unitig_0_quiver_consensus_1271596_1270181 or gnl_DSMZ_unitig_0_quiver_consensus_2336076_2337554 or gnl_DSMZ_unitig_0_quiver_consensus_240730_242166 or gnl_DSMZ_unitig_0_quiver_consensus_2675802_2677316 or gnl_DSMZ_unitig_0_quiver_consensus_3129301_3130752 or gnl_DSMZ_unitig_0_quiver_consensus_3474489_3475952 or gnl_DSMZ_unitig_0_quiver_consensus_3929091_3930542 or gnl_DSMZ_unitig_0_quiver_consensus_398703_397282 or gnl_DSMZ_unitig_0_quiver_consensus_4062040_4060589 or gnl_DSMZ_unitig_0_quiver_consensus_4098407_4096932 or gnl_DSMZ_unitig_0_quiver_consensus_4192410_4190968 or gnl_DSMZ_unitig_0_quiver_consensus_4339104_4340543 or gnl_DSMZ_unitig_0_quiver_consensus_5575875_5574460 or gnl_DSMZ_unitig_0_quiver_consensus_5932850_5931411 or gnl_DSMZ_unitig_0_quiver_consensus_6231957_6233459 or gnl_DSMZ_unitig_0_quiver_consensus_6529508_6530965 or gnl_DSMZ_unitig_0_quiver_consensus_6630116_6631471 or gnl_DSMZ_unitig_0_quiver_consensus_6859512_6858040 | -
D-Glyceraldehyde:NAD+ oxidoreductase | H2O + NAD + D-Glyceraldehyde => 2 H+ + NADH + Glycerate | cytosol | 1.2.1.3, 1.1.1.70 | gnl_DSMZ_unitig_0_quiver_consensus_1266793_1265372 or gnl_DSMZ_unitig_0_quiver_consensus_1271596_1270181 or gnl_DSMZ_unitig_0_quiver_consensus_2336076_2337554 or gnl_DSMZ_unitig_0_quiver_consensus_240730_242166 or gnl_DSMZ_unitig_0_quiver_consensus_2675802_2677316 or gnl_DSMZ_unitig_0_quiver_consensus_3129301_3130752 or gnl_DSMZ_unitig_0_quiver_consensus_3474543_3475964 or gnl_DSMZ_unitig_0_quiver_consensus_3929091_3930542 or gnl_DSMZ_unitig_0_quiver_consensus_398718_397255 or gnl_DSMZ_unitig_0_quiver_consensus_4062040_4060589 or gnl_DSMZ_unitig_0_quiver_consensus_4098407_4096932 or gnl_DSMZ_unitig_0_quiver_consensus_4192410_4190968 or gnl_DSMZ_unitig_0_quiver_consensus_4339104_4340543 or gnl_DSMZ_unitig_0_quiver_consensus_5575875_5574460 or gnl_DSMZ_unitig_0_quiver_consensus_6231957_6233459 or gnl_DSMZ_unitig_0_quiver_consensus_6529508_6530965 or gnl_DSMZ_unitig_0_quiver_consensus_6630116_6631471 or gnl_DSMZ_unitig_0_quiver_consensus_6859512_6858040 | -
4-Aminobutyraldehyde:NAD+ oxidoreductase | H2O + NADP + 4-Aminobutanal => 2 H+ + NADPH + GABA | cytosol | 1.2.1.3, 1.1.1.70 | gnl_DSMZ_unitig_0_quiver_consensus_1266793_1265372 or gnl_DSMZ_unitig_0_quiver_consensus_1271596_1270181 or gnl_DSMZ_unitig_0_quiver_consensus_2336076_2337554 or gnl_DSMZ_unitig_0_quiver_consensus_240730_242166 or gnl_DSMZ_unitig_0_quiver_consensus_2675802_2677316 or gnl_DSMZ_unitig_0_quiver_consensus_3129301_3130752 or gnl_DSMZ_unitig_0_quiver_consensus_3474543_3475964 or gnl_DSMZ_unitig_0_quiver_consensus_3929091_3930542 or gnl_DSMZ_unitig_0_quiver_consensus_398718_397255 or gnl_DSMZ_unitig_0_quiver_consensus_4062040_4060589 or gnl_DSMZ_unitig_0_quiver_consensus_4098407_4096932 or gnl_DSMZ_unitig_0_quiver_consensus_4192410_4190968 or gnl_DSMZ_unitig_0_quiver_consensus_4339104_4340543 or gnl_DSMZ_unitig_0_quiver_consensus_5575875_5574460 or gnl_DSMZ_unitig_0_quiver_consensus_6231957_6233459 or gnl_DSMZ_unitig_0_quiver_consensus_6529508_6530965 or gnl_DSMZ_unitig_0_quiver_consensus_6630116_6631471 or gnl_DSMZ_unitig_0_quiver_consensus_6859512_6858040 | -
Tryptamine:oxygen oxidoreductase(deaminating)(flavin-containing) | H2O + O2 + Tryptamine => H2O2 + NH3 + Indoleacetaldehyde | cytosol | 1.4.3.4, 1.4.3.9 | gnl_DSMZ_unitig_0_quiver_consensus_1566758_1568098 | -
Indole-3-acetaldehyde:NAD+ oxidoreductase | H2O + NAD + Indoleacetaldehyde <=> 2 H+ + NADH + Indoleacetate | cytosol | 1.2.1.3, 1.1.1.70 | gnl_DSMZ_unitig_0_quiver_consensus_1266793_1265372 or gnl_DSMZ_unitig_0_quiver_consensus_1271596_1270181 or gnl_DSMZ_unitig_0_quiver_consensus_2336076_2337554 or gnl_DSMZ_unitig_0_quiver_consensus_240730_242166 or gnl_DSMZ_unitig_0_quiver_consensus_2675802_2677316 or gnl_DSMZ_unitig_0_quiver_consensus_3129301_3130752 or gnl_DSMZ_unitig_0_quiver_consensus_3474543_3475964 or gnl_DSMZ_unitig_0_quiver_consensus_3929091_3930542 or gnl_DSMZ_unitig_0_quiver_consensus_398718_397255 or gnl_DSMZ_unitig_0_quiver_consensus_4062040_4060589 or gnl_DSMZ_unitig_0_quiver_consensus_4098407_4096932 or gnl_DSMZ_unitig_0_quiver_consensus_4192410_4190968 or gnl_DSMZ_unitig_0_quiver_consensus_4339104_4340543 or gnl_DSMZ_unitig_0_quiver_consensus_5575875_5574460 or gnl_DSMZ_unitig_0_quiver_consensus_6231957_6233459 or gnl_DSMZ_unitig_0_quiver_consensus_6529508_6530965 or gnl_DSMZ_unitig_0_quiver_consensus_6630116_6631471 or gnl_DSMZ_unitig_0_quiver_consensus_6859512_6858040 | -
Tyramine:oxygen oxidoreductase(deaminating)(flavin-containing) | H2O + O2 + Tyramine => H2O2 + NH3 + 4-Hydroxyphenylacetaldehyde | cytosol | 1.4.3.4, 1.4.3.9 | gnl_DSMZ_unitig_0_quiver_consensus_1566758_1568098 | -
Aminoacetone:oxygen oxidoreductase(deaminating)(flavin-containing) | H2O + O2 + Aminoacetone => H2O2 + NH3 + 2-Oxopropanal | cytosol | 1.4.3.4, 1.4.3.9 | gnl_DSMZ_unitig_0_quiver_consensus_1566758_1568098 | -
4-[(1R)-2-Amino-1-hydroxyethyl]-1,2-benzenediol:oxygen oxidoreductase(deaminating)(flavin-containing) | H2O + O2 + Arterenol => H2O2 + NH3 + 3,4-Dihydroxymandelaldehyde | cytosol | 1.4.3.4, 1.4.3.9 | gnl_DSMZ_unitig_0_quiver_consensus_1566758_1568098 | -
3,4-Dihydroxymandelaldehyde:NAD+ oxidoreductase | H2O + NAD + 3,4-Dihydroxymandelaldehyde <=> 2 H+ + NADH + Dihydroxymandelic acid | cytosol | 1.2.1.5 | gnl_DSMZ_unitig_0_quiver_consensus_1266793_1265372 or gnl_DSMZ_unitig_0_quiver_consensus_1271596_1270181 or gnl_DSMZ_unitig_0_quiver_consensus_2336076_2337554 or gnl_DSMZ_unitig_0_quiver_consensus_240730_242166 or gnl_DSMZ_unitig_0_quiver_consensus_2675802_2677316 or gnl_DSMZ_unitig_0_quiver_consensus_3129301_3130752 or gnl_DSMZ_unitig_0_quiver_consensus_3474489_3475952 or gnl_DSMZ_unitig_0_quiver_consensus_3929091_3930542 or gnl_DSMZ_unitig_0_quiver_consensus_398703_397282 or gnl_DSMZ_unitig_0_quiver_consensus_4062040_4060589 or gnl_DSMZ_unitig_0_quiver_consensus_4098407_4096932 or gnl_DSMZ_unitig_0_quiver_consensus_4192410_4190968 or gnl_DSMZ_unitig_0_quiver_consensus_4339104_4340543 or gnl_DSMZ_unitig_0_quiver_consensus_5575875_5574460 or gnl_DSMZ_unitig_0_quiver_consensus_5932850_5931411 or gnl_DSMZ_unitig_0_quiver_consensus_6231957_6233459 or gnl_DSMZ_unitig_0_quiver_consensus_6529508_6530965 or gnl_DSMZ_unitig_0_quiver_consensus_6630116_6631471 or gnl_DSMZ_unitig_0_quiver_consensus_6859512_6858040 | -
4-aminobutanal:NAD+ 1-oxidoreductase | H2O + NAD + 4-Aminobutanal => 2 H+ + NADH + GABA | cytosol | 1.2.1.19, 1.5.1.35 | gnl_DSMZ_unitig_0_quiver_consensus_1266793_1265372 or gnl_DSMZ_unitig_0_quiver_consensus_1271596_1270181 or gnl_DSMZ_unitig_0_quiver_consensus_2336076_2337554 or gnl_DSMZ_unitig_0_quiver_consensus_240730_242166 or gnl_DSMZ_unitig_0_quiver_consensus_2675802_2677316 or gnl_DSMZ_unitig_0_quiver_consensus_3129301_3130752 or gnl_DSMZ_unitig_0_quiver_consensus_3474543_3475964 or gnl_DSMZ_unitig_0_quiver_consensus_3929091_3930542 or gnl_DSMZ_unitig_0_quiver_consensus_398718_397255 or gnl_DSMZ_unitig_0_quiver_consensus_4062040_4060589 or gnl_DSMZ_unitig_0_quiver_consensus_4098407_4096932 or gnl_DSMZ_unitig_0_quiver_consensus_4192410_4190968 or gnl_DSMZ_unitig_0_quiver_consensus_4339104_4340543 or gnl_DSMZ_unitig_0_quiver_consensus_5575875_5574460 or gnl_DSMZ_unitig_0_quiver_consensus_5932829_5931387 or gnl_DSMZ_unitig_0_quiver_consensus_6231957_6233459 or gnl_DSMZ_unitig_0_quiver_consensus_6529508_6530965 or gnl_DSMZ_unitig_0_quiver_consensus_6630116_6631471 or gnl_DSMZ_unitig_0_quiver_consensus_6859512_6858040 | -
Phenethylamine:oxygen oxidoreductase (deaminating) | H2O + O2 + Phenethylamine => H2O2 + NH3 + alpha-Tolualdehyde | cytosol | 1.4.3.4, 1.4.3.9 | gnl_DSMZ_unitig_0_quiver_consensus_1566758_1568098 | -
5-Hydroxytryptamine:oxygen oxidoreductase(deaminating)(flavin-containing) | H2O + O2 + Serotonin => H2O2 + NH3 + 5-Hydroxyindoleacetaldehyde | cytosol | 1.4.3.4, 1.4.3.9 | gnl_DSMZ_unitig_0_quiver_consensus_1566758_1568098 | -
5-Hydroxyindoleacetaldehyde:NAD+ oxidoreductase | H2O + NAD + 5-Hydroxyindoleacetaldehyde <=> 2 H+ + NADH + 5-Hydroxyindoleacetate | cytosol | 1.2.1.3, 1.1.1.70 | gnl_DSMZ_unitig_0_quiver_consensus_1266793_1265372 or gnl_DSMZ_unitig_0_quiver_consensus_1271596_1270181 or gnl_DSMZ_unitig_0_quiver_consensus_2336076_2337554 or gnl_DSMZ_unitig_0_quiver_consensus_240730_242166 or gnl_DSMZ_unitig_0_quiver_consensus_2675802_2677316 or gnl_DSMZ_unitig_0_quiver_consensus_3129301_3130752 or gnl_DSMZ_unitig_0_quiver_consensus_3474543_3475964 or gnl_DSMZ_unitig_0_quiver_consensus_3929091_3930542 or gnl_DSMZ_unitig_0_quiver_consensus_398718_397255 or gnl_DSMZ_unitig_0_quiver_consensus_4062040_4060589 or gnl_DSMZ_unitig_0_quiver_consensus_4098407_4096932 or gnl_DSMZ_unitig_0_quiver_consensus_4192410_4190968 or gnl_DSMZ_unitig_0_quiver_consensus_4339104_4340543 or gnl_DSMZ_unitig_0_quiver_consensus_5575875_5574460 or gnl_DSMZ_unitig_0_quiver_consensus_6231957_6233459 or gnl_DSMZ_unitig_0_quiver_consensus_6529508_6530965 or gnl_DSMZ_unitig_0_quiver_consensus_6630116_6631471 or gnl_DSMZ_unitig_0_quiver_consensus_6859512_6858040 | -
4-[(1R)-1-Hydroxy-2-(methylamino)ethyl]-1,2-benzenediol:oxygen oxidoreductase(deaminating)(flavin-containing) | H2O + O2 + L-Adrenaline => H2O2 + 3,4-Dihydroxymandelaldehyde + Methanamine | cytosol | 1.4.3.4, 1.4.3.9 | gnl_DSMZ_unitig_0_quiver_consensus_1566758_1568098 | -
2-Propyn-1-al:NAD+ oxidoreductase | H2O + NAD + 2-Propyn-1-al <=> 2 H+ + NADH + Propynoate | cytosol | 1.2.1.3, 1.1.1.70 | gnl_DSMZ_unitig_0_quiver_consensus_1266793_1265372 or gnl_DSMZ_unitig_0_quiver_consensus_1271596_1270181 or gnl_DSMZ_unitig_0_quiver_consensus_2336076_2337554 or gnl_DSMZ_unitig_0_quiver_consensus_240730_242166 or gnl_DSMZ_unitig_0_quiver_consensus_2675802_2677316 or gnl_DSMZ_unitig_0_quiver_consensus_3129301_3130752 or gnl_DSMZ_unitig_0_quiver_consensus_3474543_3475964 or gnl_DSMZ_unitig_0_quiver_consensus_3929091_3930542 or gnl_DSMZ_unitig_0_quiver_consensus_398718_397255 or gnl_DSMZ_unitig_0_quiver_consensus_4062040_4060589 or gnl_DSMZ_unitig_0_quiver_consensus_4098407_4096932 or gnl_DSMZ_unitig_0_quiver_consensus_4192410_4190968 or gnl_DSMZ_unitig_0_quiver_consensus_4339104_4340543 or gnl_DSMZ_unitig_0_quiver_consensus_5575875_5574460 or gnl_DSMZ_unitig_0_quiver_consensus_6231957_6233459 or gnl_DSMZ_unitig_0_quiver_consensus_6529508_6530965 or gnl_DSMZ_unitig_0_quiver_consensus_6630116_6631471 or gnl_DSMZ_unitig_0_quiver_consensus_6859512_6858040 | -
D-Glucuronolactone:NAD+ oxidoreductase | 2 H2O + NAD + Glucurone => 3 H+ + NADH + D-Glucarate | cytosol | 1.2.1.3, 1.1.1.70 | gnl_DSMZ_unitig_0_quiver_consensus_1266793_1265372 or gnl_DSMZ_unitig_0_quiver_consensus_1271596_1270181 or gnl_DSMZ_unitig_0_quiver_consensus_2336076_2337554 or gnl_DSMZ_unitig_0_quiver_consensus_240730_242166 or gnl_DSMZ_unitig_0_quiver_consensus_2675802_2677316 or gnl_DSMZ_unitig_0_quiver_consensus_3129301_3130752 or gnl_DSMZ_unitig_0_quiver_consensus_3474543_3475964 or gnl_DSMZ_unitig_0_quiver_consensus_3929091_3930542 or gnl_DSMZ_unitig_0_quiver_consensus_398718_397255 or gnl_DSMZ_unitig_0_quiver_consensus_4062040_4060589 or gnl_DSMZ_unitig_0_quiver_consensus_4098407_4096932 or gnl_DSMZ_unitig_0_quiver_consensus_4192410_4190968 or gnl_DSMZ_unitig_0_quiver_consensus_4339104_4340543 or gnl_DSMZ_unitig_0_quiver_consensus_5575875_5574460 or gnl_DSMZ_unitig_0_quiver_consensus_6231957_6233459 or gnl_DSMZ_unitig_0_quiver_consensus_6529508_6530965 or gnl_DSMZ_unitig_0_quiver_consensus_6630116_6631471 or gnl_DSMZ_unitig_0_quiver_consensus_6859512_6858040 | -
4-Trimethylammoniobutanal:NAD+ 1-oxidoreductase | H2O + NAD + 4-Trimethylammoniobutanal <=> 2 H+ + NADH + gamma-butyrobetaine | cytosol | 1.2.1.47 | gnl_DSMZ_unitig_0_quiver_consensus_1266793_1265372 or gnl_DSMZ_unitig_0_quiver_consensus_1271599_1270178 or gnl_DSMZ_unitig_0_quiver_consensus_2336076_2337554 or gnl_DSMZ_unitig_0_quiver_consensus_240730_242166 or gnl_DSMZ_unitig_0_quiver_consensus_2675802_2677316 or gnl_DSMZ_unitig_0_quiver_consensus_3129301_3130752 or gnl_DSMZ_unitig_0_quiver_consensus_3474543_3475964 or gnl_DSMZ_unitig_0_quiver_consensus_3929091_3930542 or gnl_DSMZ_unitig_0_quiver_consensus_398703_397282 or gnl_DSMZ_unitig_0_quiver_consensus_4062040_4060589 or gnl_DSMZ_unitig_0_quiver_consensus_4098407_4096932 or gnl_DSMZ_unitig_0_quiver_consensus_4192410_4190968 or gnl_DSMZ_unitig_0_quiver_consensus_4339101_4340543 or gnl_DSMZ_unitig_0_quiver_consensus_4456539_4457882 or gnl_DSMZ_unitig_0_quiver_consensus_5575875_5574460 or gnl_DSMZ_unitig_0_quiver_consensus_5932829_5931387 or gnl_DSMZ_unitig_0_quiver_consensus_6231957_6233459 or gnl_DSMZ_unitig_0_quiver_consensus_6529508_6530965 or gnl_DSMZ_unitig_0_quiver_consensus_6630116_6631471 or gnl_DSMZ_unitig_0_quiver_consensus_6859512_6858040 or gnl_DSMZ_unitig_0_quiver_consensus_839521_840966 | -
(S)-Methylmalonate semialdehyde:NAD+ oxidoreductase | H2O + NAD + 3-Oxo-2-methylpropanoate <=> 2 H+ + NADH + Methylmalonate | cytosol | 1.2.1.3, 1.1.1.70 | gnl_DSMZ_unitig_0_quiver_consensus_1266793_1265372 or gnl_DSMZ_unitig_0_quiver_consensus_1271596_1270181 or gnl_DSMZ_unitig_0_quiver_consensus_2336076_2337554 or gnl_DSMZ_unitig_0_quiver_consensus_240730_242166 or gnl_DSMZ_unitig_0_quiver_consensus_2675802_2677316 or gnl_DSMZ_unitig_0_quiver_consensus_3129301_3130752 or gnl_DSMZ_unitig_0_quiver_consensus_3474543_3475964 or gnl_DSMZ_unitig_0_quiver_consensus_3929091_3930542 or gnl_DSMZ_unitig_0_quiver_consensus_398718_397255 or gnl_DSMZ_unitig_0_quiver_consensus_4062040_4060589 or gnl_DSMZ_unitig_0_quiver_consensus_4098407_4096932 or gnl_DSMZ_unitig_0_quiver_consensus_4192410_4190968 or gnl_DSMZ_unitig_0_quiver_consensus_4339104_4340543 or gnl_DSMZ_unitig_0_quiver_consensus_5575875_5574460 or gnl_DSMZ_unitig_0_quiver_consensus_6231957_6233459 or gnl_DSMZ_unitig_0_quiver_consensus_6529508_6530965 or gnl_DSMZ_unitig_0_quiver_consensus_6630116_6631471 or gnl_DSMZ_unitig_0_quiver_consensus_6859512_6858040 | -
N-Acetylputrescine:oxygen oxidoreductase(deaminating)(flavin-containing) | H2O + O2 + N-Acetylputrescine => H2O2 + NH3 + N4-Acetylaminobutanal | cytosol | 1.4.3.4, 1.4.3.9 | gnl_DSMZ_unitig_0_quiver_consensus_1566758_1568098 | -
N4-Acetylaminobutanal:NAD+ oxidoreductase | H2O + NAD + N4-Acetylaminobutanal <=> 2 H+ + NADH + 4-Acetamidobutanoate | cytosol | 1.2.1.3, 1.1.1.70 | gnl_DSMZ_unitig_0_quiver_consensus_1266793_1265372 or gnl_DSMZ_unitig_0_quiver_consensus_1271596_1270181 or gnl_DSMZ_unitig_0_quiver_consensus_2336076_2337554 or gnl_DSMZ_unitig_0_quiver_consensus_240730_242166 or gnl_DSMZ_unitig_0_quiver_consensus_2675802_2677316 or gnl_DSMZ_unitig_0_quiver_consensus_3129301_3130752 or gnl_DSMZ_unitig_0_quiver_consensus_3474543_3475964 or gnl_DSMZ_unitig_0_quiver_consensus_3929091_3930542 or gnl_DSMZ_unitig_0_quiver_consensus_398718_397255 or gnl_DSMZ_unitig_0_quiver_consensus_4062040_4060589 or gnl_DSMZ_unitig_0_quiver_consensus_4098407_4096932 or gnl_DSMZ_unitig_0_quiver_consensus_4192410_4190968 or gnl_DSMZ_unitig_0_quiver_consensus_4339104_4340543 or gnl_DSMZ_unitig_0_quiver_consensus_5575875_5574460 or gnl_DSMZ_unitig_0_quiver_consensus_6231957_6233459 or gnl_DSMZ_unitig_0_quiver_consensus_6529508_6530965 or gnl_DSMZ_unitig_0_quiver_consensus_6630116_6631471 or gnl_DSMZ_unitig_0_quiver_consensus_6859512_6858040 | -
Imidazole acetaldehyde:NAD+ oxidoreductase | H2O + NAD + Imidazole acetaldehyde <=> 2 H+ + NADH + 4-Imidazoleacetate | cytosol | 1.2.1.3, 1.1.1.70 | gnl_DSMZ_unitig_0_quiver_consensus_1266793_1265372 or gnl_DSMZ_unitig_0_quiver_consensus_1271596_1270181 or gnl_DSMZ_unitig_0_quiver_consensus_2336076_2337554 or gnl_DSMZ_unitig_0_quiver_consensus_240730_242166 or gnl_DSMZ_unitig_0_quiver_consensus_2675802_2677316 or gnl_DSMZ_unitig_0_quiver_consensus_3129301_3130752 or gnl_DSMZ_unitig_0_quiver_consensus_3474543_3475964 or gnl_DSMZ_unitig_0_quiver_consensus_3929091_3930542 or gnl_DSMZ_unitig_0_quiver_consensus_398718_397255 or gnl_DSMZ_unitig_0_quiver_consensus_4062040_4060589 or gnl_DSMZ_unitig_0_quiver_consensus_4098407_4096932 or gnl_DSMZ_unitig_0_quiver_consensus_4192410_4190968 or gnl_DSMZ_unitig_0_quiver_consensus_4339104_4340543 or gnl_DSMZ_unitig_0_quiver_consensus_5575875_5574460 or gnl_DSMZ_unitig_0_quiver_consensus_6231957_6233459 or gnl_DSMZ_unitig_0_quiver_consensus_6529508_6530965 or gnl_DSMZ_unitig_0_quiver_consensus_6630116_6631471 or gnl_DSMZ_unitig_0_quiver_consensus_6859512_6858040 | -
4-(2-Aminoethyl)-1,2-benzenediol:oxygen oxidoreductase(deaminating)(flavin-containing) | H2O + O2 + Dopamine => H2O2 + NH3 + Protocatechuatealdehyde | cytosol | 1.4.3.4, 1.4.3.9 | gnl_DSMZ_unitig_0_quiver_consensus_1566758_1568098 | -
3,4-Dihydroxyphenylacetaldehyde:NAD+ oxidoreductase | H2O + NAD + Protocatechuatealdehyde <=> 2 H+ + NADH + Homoprotocatechuate | cytosol | 1.2.1.5 | gnl_DSMZ_unitig_0_quiver_consensus_1266850_1265372 or gnl_DSMZ_unitig_0_quiver_consensus_1271596_1270181 or gnl_DSMZ_unitig_0_quiver_consensus_2336076_2337554 or gnl_DSMZ_unitig_0_quiver_consensus_240730_242166 or gnl_DSMZ_unitig_0_quiver_consensus_2675802_2677316 or gnl_DSMZ_unitig_0_quiver_consensus_3129301_3130752 or gnl_DSMZ_unitig_0_quiver_consensus_3474489_3475952 or gnl_DSMZ_unitig_0_quiver_consensus_3929091_3930542 or gnl_DSMZ_unitig_0_quiver_consensus_398703_397282 or gnl_DSMZ_unitig_0_quiver_consensus_4062040_4060589 or gnl_DSMZ_unitig_0_quiver_consensus_4098407_4096932 or gnl_DSMZ_unitig_0_quiver_consensus_4192410_4190962 or gnl_DSMZ_unitig_0_quiver_consensus_4339104_4340543 or gnl_DSMZ_unitig_0_quiver_consensus_5575875_5574460 or gnl_DSMZ_unitig_0_quiver_consensus_5932829_5931387 or gnl_DSMZ_unitig_0_quiver_consensus_6231957_6233459 or gnl_DSMZ_unitig_0_quiver_consensus_6529499_6530944 or gnl_DSMZ_unitig_0_quiver_consensus_6630116_6631471 or gnl_DSMZ_unitig_0_quiver_consensus_6859512_6858040 | -
3alpha,7alpha-Dihydroxy-5beta-cholestan-26-al:NAD+ oxidoreductase | H2O + NAD + 3alpha,7alpha-Dihydroxy-5beta-cholestan-26-al <=> 2 H+ + NADH + 3alpha,7alpha-Dihydroxy-5beta-cholestanate | cytosol | 1.2.1.3, 1.1.1.70 | gnl_DSMZ_unitig_0_quiver_consensus_1266793_1265372 or gnl_DSMZ_unitig_0_quiver_consensus_1271596_1270181 or gnl_DSMZ_unitig_0_quiver_consensus_2336076_2337554 or gnl_DSMZ_unitig_0_quiver_consensus_240730_242166 or gnl_DSMZ_unitig_0_quiver_consensus_2675802_2677316 or gnl_DSMZ_unitig_0_quiver_consensus_3129301_3130752 or gnl_DSMZ_unitig_0_quiver_consensus_3474543_3475964 or gnl_DSMZ_unitig_0_quiver_consensus_3929091_3930542 or gnl_DSMZ_unitig_0_quiver_consensus_398718_397255 or gnl_DSMZ_unitig_0_quiver_consensus_4062040_4060589 or gnl_DSMZ_unitig_0_quiver_consensus_4098407_4096932 or gnl_DSMZ_unitig_0_quiver_consensus_4192410_4190968 or gnl_DSMZ_unitig_0_quiver_consensus_4339104_4340543 or gnl_DSMZ_unitig_0_quiver_consensus_5575875_5574460 or gnl_DSMZ_unitig_0_quiver_consensus_6231957_6233459 or gnl_DSMZ_unitig_0_quiver_consensus_6529508_6530965 or gnl_DSMZ_unitig_0_quiver_consensus_6630116_6631471 or gnl_DSMZ_unitig_0_quiver_consensus_6859512_6858040 | -
N-Methylhistamine:oxygen oxidoreductase (deaminating) (copper-containing) | H2O + O2 + 3-Methylhistamine => H2O2 + NH3 + Methylimidazoleacetaldehyde | cytosol | 1.4.3.4, 1.4.3.9 | gnl_DSMZ_unitig_0_quiver_consensus_1566758_1568098 | -
3-Methoxytyramine:oxygen oxidoreductase (deaminating) (copper-containing) | H2O + O2 + 3-Methoxytyramine => H2O2 + NH3 + 3-Methoxy-4-hydroxyphenylacetaldehyde | cytosol | 1.4.3.4, 1.4.3.9 | gnl_DSMZ_unitig_0_quiver_consensus_1566758_1568098 | -
L-Normetanephrine:oxygen oxidoreductase (deaminating) (copper-containing) | H2O + O2 + L-Normetanephrine => H2O2 + NH3 + 3-Methoxy-4-hydroxyphenylglycolaldehyde | cytosol | 1.4.3.4, 1.4.3.9 | gnl_DSMZ_unitig_0_quiver_consensus_1566758_1568098 | -
3-Methoxy-4-hydroxyphenylglycolaldehyde:NAD+ oxidoreductase | H2O + NAD + 3-Methoxy-4-hydroxyphenylglycolaldehyde <=> 2 H+ + NADH + Vanillylmandelic acid | cytosol | 1.2.1.5 | gnl_DSMZ_unitig_0_quiver_consensus_1266793_1265372 or gnl_DSMZ_unitig_0_quiver_consensus_1271596_1270181 or gnl_DSMZ_unitig_0_quiver_consensus_2336076_2337554 or gnl_DSMZ_unitig_0_quiver_consensus_240730_242166 or gnl_DSMZ_unitig_0_quiver_consensus_2675802_2677316 or gnl_DSMZ_unitig_0_quiver_consensus_3129301_3130752 or gnl_DSMZ_unitig_0_quiver_consensus_3474489_3475952 or gnl_DSMZ_unitig_0_quiver_consensus_3929091_3930542 or gnl_DSMZ_unitig_0_quiver_consensus_398703_397282 or gnl_DSMZ_unitig_0_quiver_consensus_4062040_4060589 or gnl_DSMZ_unitig_0_quiver_consensus_4098407_4096932 or gnl_DSMZ_unitig_0_quiver_consensus_4192410_4190968 or gnl_DSMZ_unitig_0_quiver_consensus_4339104_4340543 or gnl_DSMZ_unitig_0_quiver_consensus_5575875_5574460 or gnl_DSMZ_unitig_0_quiver_consensus_5932850_5931411 or gnl_DSMZ_unitig_0_quiver_consensus_6231957_6233459 or gnl_DSMZ_unitig_0_quiver_consensus_6529508_6530965 or gnl_DSMZ_unitig_0_quiver_consensus_6630116_6631471 or gnl_DSMZ_unitig_0_quiver_consensus_6859512_6858040 | -
L-Metanephrine:oxygen oxidoreductase (deaminating) (flavin-containing) | H2O + O2 + L-Metanephrine => H2O2 + Methanamine + 3-Methoxy-4-hydroxyphenylglycolaldehyde | cytosol | 1.4.3.4, 1.4.3.9 | gnl_DSMZ_unitig_0_quiver_consensus_1566758_1568098 | -
3-Hydroxykynurenamine:oxygen oxidoreductase(deaminating)(flavin-containing) | O2 + 3-Hydroxykynurenamine => H2O2 + NH3 + Quinoline-4,8-diol | cytosol | 1.4.3.4, 1.4.3.9 | gnl_DSMZ_unitig_0_quiver_consensus_1566758_1568098 | -
5-Hydroxykynurenamine:oxygen oxidoreductase(deaminating)(flavin-containing) | O2 + 5-Hydroxykynurenamine => H2O2 + NH3 + Quinoline-4,6-diol | cytosol | 1.4.3.4, 1.4.3.9 | gnl_DSMZ_unitig_0_quiver_consensus_1566758_1568098 | -
Chloroacetaldehyde:NAD+ oxidoreductase | H2O + NAD + 2-Chloroethanal <=> 2 H+ + NADH + Chloroacetic acid | cytosol | 1.2.1.3, 1.1.1.70 | gnl_DSMZ_unitig_0_quiver_consensus_1266793_1265372 or gnl_DSMZ_unitig_0_quiver_consensus_1271596_1270181 or gnl_DSMZ_unitig_0_quiver_consensus_2336076_2337554 or gnl_DSMZ_unitig_0_quiver_consensus_240730_242166 or gnl_DSMZ_unitig_0_quiver_consensus_2675802_2677316 or gnl_DSMZ_unitig_0_quiver_consensus_3129301_3130752 or gnl_DSMZ_unitig_0_quiver_consensus_3474543_3475964 or gnl_DSMZ_unitig_0_quiver_consensus_3929091_3930542 or gnl_DSMZ_unitig_0_quiver_consensus_398718_397255 or gnl_DSMZ_unitig_0_quiver_consensus_4062040_4060589 or gnl_DSMZ_unitig_0_quiver_consensus_4098407_4096932 or gnl_DSMZ_unitig_0_quiver_consensus_4192410_4190968 or gnl_DSMZ_unitig_0_quiver_consensus_4339104_4340543 or gnl_DSMZ_unitig_0_quiver_consensus_5575875_5574460 or gnl_DSMZ_unitig_0_quiver_consensus_6231957_6233459 or gnl_DSMZ_unitig_0_quiver_consensus_6529508_6530965 or gnl_DSMZ_unitig_0_quiver_consensus_6630116_6631471 or gnl_DSMZ_unitig_0_quiver_consensus_6859512_6858040 | -
Aldehyde:NAD+ oxidoreductase | H2O + NAD + Perillaldehyde <=> 2 H+ + NADH + Perillic acid | cytosol | 1.2.1.3, 1.1.1.70 | gnl_DSMZ_unitig_0_quiver_consensus_1266793_1265372 or gnl_DSMZ_unitig_0_quiver_consensus_1271596_1270181 or gnl_DSMZ_unitig_0_quiver_consensus_2336076_2337554 or gnl_DSMZ_unitig_0_quiver_consensus_240730_242166 or gnl_DSMZ_unitig_0_quiver_consensus_2675802_2677316 or gnl_DSMZ_unitig_0_quiver_consensus_3129301_3130752 or gnl_DSMZ_unitig_0_quiver_consensus_3474543_3475964 or gnl_DSMZ_unitig_0_quiver_consensus_3929091_3930542 or gnl_DSMZ_unitig_0_quiver_consensus_398718_397255 or gnl_DSMZ_unitig_0_quiver_consensus_4062040_4060589 or gnl_DSMZ_unitig_0_quiver_consensus_4098407_4096932 or gnl_DSMZ_unitig_0_quiver_consensus_4192410_4190968 or gnl_DSMZ_unitig_0_quiver_consensus_4339104_4340543 or gnl_DSMZ_unitig_0_quiver_consensus_5575875_5574460 or gnl_DSMZ_unitig_0_quiver_consensus_6231957_6233459 or gnl_DSMZ_unitig_0_quiver_consensus_6529508_6530965 or gnl_DSMZ_unitig_0_quiver_consensus_6630116_6631471 or gnl_DSMZ_unitig_0_quiver_consensus_6859512_6858040 | -
1-octanal dehydrogenase (NAD+) | H2O + NAD + octanal <=> 2 H+ + NADH + octanoate | cytosol | 1.2.1.3, 1.1.1.70 | gnl_DSMZ_unitig_0_quiver_consensus_1266793_1265372 or gnl_DSMZ_unitig_0_quiver_consensus_1271596_1270181 or gnl_DSMZ_unitig_0_quiver_consensus_2336076_2337554 or gnl_DSMZ_unitig_0_quiver_consensus_240730_242166 or gnl_DSMZ_unitig_0_quiver_consensus_2675802_2677316 or gnl_DSMZ_unitig_0_quiver_consensus_3129301_3130752 or gnl_DSMZ_unitig_0_quiver_consensus_3474543_3475964 or gnl_DSMZ_unitig_0_quiver_consensus_3929091_3930542 or gnl_DSMZ_unitig_0_quiver_consensus_398718_397255 or gnl_DSMZ_unitig_0_quiver_consensus_4062040_4060589 or gnl_DSMZ_unitig_0_quiver_consensus_4098407_4096932 or gnl_DSMZ_unitig_0_quiver_consensus_4192410_4190968 or gnl_DSMZ_unitig_0_quiver_consensus_4339104_4340543 or gnl_DSMZ_unitig_0_quiver_consensus_5575875_5574460 or gnl_DSMZ_unitig_0_quiver_consensus_6231957_6233459 or gnl_DSMZ_unitig_0_quiver_consensus_6529508_6530965 or gnl_DSMZ_unitig_0_quiver_consensus_6630116_6631471 or gnl_DSMZ_unitig_0_quiver_consensus_6859512_6858040 | -
fatty aldehyde dehydrogenase | H2O + NAD + 1-Octanal <=> 2 H+ + NADH + octanoate | cytosol | 1.2.1.3, 1.1.1.70 | gnl_DSMZ_unitig_0_quiver_consensus_1266793_1265372 or gnl_DSMZ_unitig_0_quiver_consensus_1271596_1270181 or gnl_DSMZ_unitig_0_quiver_consensus_2336076_2337554 or gnl_DSMZ_unitig_0_quiver_consensus_240730_242166 or gnl_DSMZ_unitig_0_quiver_consensus_2675802_2677316 or gnl_DSMZ_unitig_0_quiver_consensus_3129301_3130752 or gnl_DSMZ_unitig_0_quiver_consensus_3474543_3475964 or gnl_DSMZ_unitig_0_quiver_consensus_3929091_3930542 or gnl_DSMZ_unitig_0_quiver_consensus_398718_397255 or gnl_DSMZ_unitig_0_quiver_consensus_4062040_4060589 or gnl_DSMZ_unitig_0_quiver_consensus_4098407_4096932 or gnl_DSMZ_unitig_0_quiver_consensus_4192410_4190968 or gnl_DSMZ_unitig_0_quiver_consensus_4339104_4340543 or gnl_DSMZ_unitig_0_quiver_consensus_5575875_5574460 or gnl_DSMZ_unitig_0_quiver_consensus_6231957_6233459 or gnl_DSMZ_unitig_0_quiver_consensus_6529508_6530965 or gnl_DSMZ_unitig_0_quiver_consensus_6630116_6631471 or gnl_DSMZ_unitig_0_quiver_consensus_6859512_6858040 | -
didemethylcitalopram:oxygen oxidoreductase(deaminating)(flavin-containing) | H2O + O2 + Didemethylcitalopram => H2O2 + NH3 + Citalopram aldehyde | cytosol | 1.4.3.4, 1.4.3.9 | gnl_DSMZ_unitig_0_quiver_consensus_1566758_1568098 | -
Citalopram:oxygen oxidoreductase(deaminating)(flavin-containing) | H2O + O2 + Citalopram => H2O2 + Citalopram aldehyde + (CH3)2NH | cytosol | 1.4.3.4, 1.4.3.9 | gnl_DSMZ_unitig_0_quiver_consensus_1566758_1568098 | -
Demethylcitalopram:oxygen oxidoreductase(deaminating)(flavin-containing) | H2O + O2 + Demethylcitalopram => H2O2 + Methanamine + Citalopram aldehyde | cytosol | 1.4.3.4, 1.4.3.9 | gnl_DSMZ_unitig_0_quiver_consensus_1566758_1568098 | -
3-Butyn-1-al:NAD+ oxidoreductase | H2O + NAD + 3-Butyn-1-al <=> 2 H+ + NADH + 3-Butynoate | cytosol | 1.2.1.3, 1.1.1.70 | gnl_DSMZ_unitig_0_quiver_consensus_1266793_1265372 or gnl_DSMZ_unitig_0_quiver_consensus_1271596_1270181 or gnl_DSMZ_unitig_0_quiver_consensus_2336076_2337554 or gnl_DSMZ_unitig_0_quiver_consensus_240730_242166 or gnl_DSMZ_unitig_0_quiver_consensus_2675802_2677316 or gnl_DSMZ_unitig_0_quiver_consensus_3129301_3130752 or gnl_DSMZ_unitig_0_quiver_consensus_3474543_3475964 or gnl_DSMZ_unitig_0_quiver_consensus_3929091_3930542 or gnl_DSMZ_unitig_0_quiver_consensus_398718_397255 or gnl_DSMZ_unitig_0_quiver_consensus_4062040_4060589 or gnl_DSMZ_unitig_0_quiver_consensus_4098407_4096932 or gnl_DSMZ_unitig_0_quiver_consensus_4192410_4190968 or gnl_DSMZ_unitig_0_quiver_consensus_4339104_4340543 or gnl_DSMZ_unitig_0_quiver_consensus_5575875_5574460 or gnl_DSMZ_unitig_0_quiver_consensus_6231957_6233459 or gnl_DSMZ_unitig_0_quiver_consensus_6529508_6530965 or gnl_DSMZ_unitig_0_quiver_consensus_6630116_6631471 or gnl_DSMZ_unitig_0_quiver_consensus_6859512_6858040 | -